One subsystem of SRR9275062.asm1 (Gibbons-Lab/2021_microbiome_course_data), a genome-scale metabolic model of an organism or community that the file does not name: 6 reactions and 7 genes.
The model file names no subsystems; reactions are grouped by the subsystem or pathway that their identifiers have in BiGG, VMH, KEGG or MetaCyc, so a group may be only a fragment of its pathway.

reaction | equation | compartment | EC | gene rule | PMID
Beta-glucosidase | Cellobiose + H2O <=> 2 D-Glucose | cytosol | 3.2.1.21, 3.2.1.74 | k141_105_17 | -
Beta-glucoside kinase | ATP + Cellobiose + H2O => ADP + D-Glucose 6-phosphate + D-Glucose + H+ | cytosol | - | k141_76_21 | -
Alpha glucosidase | H2O + Maltose => 2 D-Glucose | cytosol | 3.2.1.20 | k141_60_15 or k141_60_23 or k141_76_40 | -
PGMT_2 | Beta D Glucose 1 phosphate => D-Glucose 6-phosphate | cytosol | - | k141_15_12 | -
1 4 alpha glucan branching enzyme  glyg4n   bglyg4n | Glycogen 4 units linear glucan => Branching glycogen 4 units | cytosol | - | k141_21_91 | -
Glycogen debranching enzyme  bglyg4n   glyg4n | Branching glycogen 4 units => Glycogen 4 units linear glucan | cytosol | - | - | -

Genes: k141_105_17, k141_76_21, k141_21_91, k141_60_15, k141_60_23, k141_76_40, k141_15_12

Subsystem: Starch and sucrose metabolism